A KEGG organism pathway
Organism: Mycobacterium tuberculosis CCDC5180 (Prokaryotes > Bacteria > Actinomycetota > Mycobacterium)
Genes are placed on KEGG's reference pathway by orthology. The organism may not use every step.

[Reaction sequence 1]
1) Decaprenol phosphate + UDP-N-acetyl-D-glucosamine => GlcNAc-pyrophosphoryldecaprenol. UDP-N-acetyl-D-glucosamine + Decaprenol phosphate <=> UMP + GlcNAc-pyrophosphoryldecaprenol (R12075, EC 2.7.8.35). Catalysed by UDP-GlcNAc:undecaprenyl-phosphate/decaprenyl-phosphate GlcNAc-1-phosphate transferase: CCDC5180_1196.
2) GlcNAc-pyrophosphoryldecaprenol + dTDP-L-rhamnose => Rhamnosyl-N-acetyl-glucosaminyl-decaprenyl diphosphate. dTDP-L-rhamnose + GlcNAc-pyrophosphoryldecaprenol <=> dTDP + Rhamnosyl-N-acetyl-glucosaminyl-decaprenyl diphosphate (R12077, EC 2.4.1.289). Catalysed by N-acetylglucosaminyl-diphospho-decaprenol L-rhamnosyltransferase: CCDC5180_2976.
3) Rhamnosyl-N-acetyl-glucosaminyl-decaprenyl diphosphate + UDP-alpha-D-galactofuranose => Glycolipid 3. UDP-alpha-D-galactofuranose + Rhamnosyl-N-acetyl-glucosaminyl-decaprenyl diphosphate <=> UDP + Glycolipid 3 (R12078, EC 2.4.1.287). Catalysed by rhamnopyranosyl-N-acetylglucosaminyl-diphospho-decaprenol beta-1,3/1,4-galactofuranosyltransferase: CCDC5180_3460.
4) Glycolipid 3 => Glycolipid 4. UDP-alpha-D-galactofuranose + Glycolipid 3 <=> UDP + Glycolipid 4 (R12079, EC 2.4.1.287). Catalysed by rhamnopyranosyl-N-acetylglucosaminyl-diphospho-decaprenol beta-1,3/1,4-galactofuranosyltransferase: CCDC5180_3460.
5) Glycolipid 4 => Glycolipid 5. UDP-alpha-D-galactofuranose + Glycolipid 4 <=> UDP + Glycolipid 5 (R12080, EC 2.4.1.288). Catalysed by galactofuranosylgalactofuranosylrhamnosyl-N-acetylglucosaminyl-diphospho-decaprenol beta-1,5/1,6-galactofuranosyltransferase: CCDC5180_3486.

[Further reactions]
AGP + Trehalose monomycolate => mAGP. Trehalose monomycolate + AGP <=> alpha,alpha-Trehalose + mAGP (R13278, EC 2.3.1.-). Catalysed by diacylglycerol O-acyltransferase / trehalose O-mycolyltransferase / mycolyltransferase Ag85: CCDC5180_0113, CCDC5180_3482, CCDC5180_1721.

[Other genes on the map]
CCDC5180_3470: transmembrane protein [K13686; EC 2.4.2.46]
CCDC5180_3483: transmembrane protein [K13687; EC 2.4.2.-]
CCDC5180_2426: conserved membrane protein [K16647; EC 2.4.2.47]
CCDC5180_3472: integral membrane indolylacetylinositol arabinosyltransferase EMBA [K11385; EC 2.4.2.-]
CCDC5180_3473: membrane indolylacetylinositol arabinosyltransferase embB [K11386; EC 2.4.2.-]
CCDC5180_0219: transmembrane protein [K16648; EC 2.4.2.-]
CCDC5180_3457: transmembrane protein alanine and leucine rich [K22902]

Name of this pathway: Arabinogalactan biosynthesis - Mycobacterium - Mycobacterium tuberculosis CCDC5180
KEGG pathway mtl00572
Class: Metabolism > Glycan biosynthesis and metabolism

[Modules complete in this genome]
Galactofuranan biosynthesis, decaprenyl phosphate + UDP-GlcNAc (+ dTDP-Rha/UDP-Galf) => GL-5 (M00888)
